# Cardiolipin Biosynthesis CL(16:0/20:3(11Z,14Z,17Z)/16:1(9Z)/22:5(7Z,10Z,13Z,16Z,19Z)) (SMP0281556)

Organism: Mus musculus
Category: Metabolite Pathway / Metabolic

## Reactions among these elements
1. Dihydroxyacetone phosphate + NADH => Glycerol 3-phosphate + NAD; catalyst: Glycerol-3-phosphate dehydrogenase [NAD(+)], cytoplasmic (Gpd1)

## Proteins
Glycerol-3-phosphate dehydrogenase [NAD(+)], cytoplasmic (Gpd1, P13707); Glycerol-3-phosphate dehydrogenase [NAD(+)], cytoplasmic (Gpd1, Q5DTS5); 1-Acyl-sn-glycerol-3-phosphate acyltransferase epsilon (Agpat5, Q9D1E8); 1-acyl-sn-glycerol-3-phosphate acyltransferase epsilon (Agpat5, Q8CGN6); Phosphatidate cytidylyltransferase 2 (Cds2, Q99L43); Phosphatidate cytidylyltransferase 2 (Cds2, Q6NSU1); CDP-diacylglycerol--glycerol-3-phosphate 3-phosphatidyltransferase, mitochondrial (Pgs1, Q8BHF7); CDP-diacylglycerol--glycerol-3-phosphate 3-phosphatidyltransferase, mitochondrial (Pgs1, Q8R4R7); Phosphatidylglycerophosphatase and protein-tyrosine phosphatase 1 (Ptpmt1, Q66GT5); Phosphatidylglycerophosphatase and protein-tyrosine phosphatase 1 (Ptpmt1, Q9D622); Glycerol-3-phosphate acyltransferase; Cardiolipin synthase

## Genes in the diagram
Gpam, Crls1

## Metabolites
CDP-DG(16:1(9Z)/22:5(7Z,10Z,13Z,16Z,19Z)); Coenzyme A; Cytidine monophosphate; Cytidine triphosphate; Dihydroxyacetone phosphate; Eicosatrienoyl-CoA; Glycerol 3-phosphate; Hydrogen Ion; LysoPA(16:0/0:0); NAD; NADH; PG(16:0/16:0); Phosphate; Pyrophosphate; Water

## Description
Cardiolipin (CL) is an important component of the inner mitochondrial membrane where it constitutes about 20% of the total lipid composition. It is essential for the optimal function of numerous enzymes that are involved in mitochondrial energy metabolism (Wikipedia). Cardiolipin biosynthesis occurs mainly in the mitochondria, but there also exists an alternative synthesis route for CDP-diacylglycerol that takes place in the endoplasmic reticulum. This second route may supplement this pathway. All membrane-localized enzymes are coloured dark green in the image. First, dihydroxyacetone phosphate (or glycerone phosphate) from glycolysis is used by the cytosolic enzyme glycerol-3-phosphate dehydrogenase [NAD(+)] to synthesize sn-glycerol 3-phosphate. Second, the mitochondrial outer membrane enzyme glycerol-3-phosphate acyltransferase esterifies an acyl-group to the sn-1 position of sn-glycerol 3-phosphate to form 1-acyl-sn-glycerol 3-phosphate (lysophosphatidic acid or LPA). Third, the enzyme 1-acyl-sn-glycerol-3-phosphate acyltransferase converts LPA into phosphatidic acid (PA or 1,2-diacyl-sn-glycerol 3-phosphate) by esterifying an acyl-group to the sn-2 position of the glycerol backbone. PA is then transferred to the inner mitochondrial membrane to continue cardiolipin synthesis. Fourth, magnesium-dependent phosphatidate cytidylyltransferase catalyzes the conversion of PA into CDP-diacylglycerol. Fifth, CDP-diacylglycerol--glycerol-3-phosphate 3-phosphatidyltransferase synthesizes phosphatidylglycerophosphate (PGP). Sixth, phosphatidylglycerophosphatase and protein-tyrosine phosphatase dephosphorylates PGP to form phosphatidylglycerol (PG). Last, cardiolipin synthase catalyzes the synthesis of cardiolipin by transferring a phosphatidyl group from a second CDP-diacylglycerol to PG. It requires a divalent metal cation cofactor.

## References
PMID 3027100, PMID 3755721, PMID 3015943, PMID 1721057, PMID 16682971, PMID 16141072